Sulfur metabolism in an organism or community that the file does not name
Subsystem of model_acaldus2 (ruirnunes/MicrobialCommunity), a genome-scale metabolic model of an organism or community that the file does not name. It holds 17 reactions and 14 genes.

reaction | equation | compartment | EC | gene rule | PMID
R00586__cytop: Acetyl-CoA + L-Serine => CoA + O-Acetyl-L-serine | L-Serine + Acetyl-CoA → O-Acetyl-L-serine + CoA | cytoplasmic | 2.3.1.30 | Atc_0825 | -
R00897__cytop: O-Acetyl-L-serine + Hydrogen sulfide => L-Cysteine + Acetate | O-Acetyl-L-serine + Hydrogen sulfide → L-Cysteine + Acetate | cytoplasmic | 2.5.1.65, 2.5.1.47 | Atc_2166 or Atc_0249 | -
R01777__cytop: Succinyl-CoA + L-Homoserine => CoA + O-Succinyl-L-homoserine | L-Homoserine + Succinyl-CoA → CoA + O-Succinyl-L-homoserine | cytoplasmic | 2.3.1.46 | Atc_2675 | -
R01288__cytop: O-Succinyl-L-homoserine + Hydrogen sulfide <=> L-Homocysteine + Succinate | O-Succinyl-L-homoserine + Hydrogen sulfide ⇌ Succinate + L-Homocysteine | cytoplasmic | 2.5.1.48 | Atc_2166 or Atc_m067 | -
R00529__cytop: Diphosphate + Adenylyl sulfate <=> ATP + Sulfate | Diphosphate + Adenylyl sulfate ⇌ ATP + Sulfate | cytoplasmic | 2.7.7.4 | Atc_2207 | -
R10152__cytop: Ubiquinone-8 + Hydrogen sulfide => Sulfur + Ubiquinol-8 | Ubiquinone-8 + Hydrogen sulfide → Ubiquinol-8 + Sulfur | cytoplasmic | 1.8.5.4 | Atc_1705 or Atc_1437 | -
R07365__cytop: 4 Sulfur + 4 H2O + Oxygen => 2 Hydrogen sulfide + 2 Sulfite | Oxygen + 4 H2O + 4 Sulfur → 2 Sulfite + 2 Hydrogen sulfide | cytoplasmic | 1.13.11.55 | - | -
R01875__cytop: Thiosulfate + 2 Glutathione + H+ <=> Sulfite + Hydrogen sulfide + Glutathione disulfide | Thiosulfate + 2 Glutathione + H+ ⇌ Glutathione disulfide + Sulfite + Hydrogen sulfide | cytoplasmic | - | - | -
R11487__cytop: Ubiquinone-8 + H2O + Sulfite => Sulfate + Ubiquinol-8 | Ubiquinone-8 + Sulfite + H2O → Ubiquinol-8 + Sulfate | cytoplasmic | 1.8.5.6 | Atc_1606 or Atc_2359 | -
R08553__cytop: AMP + Sulfite + FAD <=> Adenylyl sulfate + FADH2 | FAD + AMP + Sulfite ⇌ FADH2 + Adenylyl sulfate | cytoplasmic | 1.8.99.2 | Atc_3p19 | -
R09499__cytop: Sulfur (cytop) + 4 H+ (perip) + 2 Ferrocytochrome c (cytop) <=> 2 H+ (cytop) + Hydrogen sulfide (cytop) + 2 Ferricytochrome c (cytop) | 2 Ferrocytochrome c [cytoplasmic] + 4 H+ [periplasmic] + Sulfur [cytoplasmic] ⇌ 2 Ferricytochrome c [cytoplasmic] + 2 H+ [cytoplasmic] + Hydrogen sulfide [cytoplasmic] | several | 1.8.2.3 | - | -
R10151__cytop: Thiosulfate (cytop) + 5 H2O (cytop) + 8 Ferricytochrome c (cytop) => 2 Sulfate (cytop) + 7 H+ (perip) + 8 Ferrocytochrome c (cytop) | 8 Ferricytochrome c [cytoplasmic] + Thiosulfate [cytoplasmic] + 5 H2O [cytoplasmic] → 8 Ferrocytochrome c [cytoplasmic] + 7 H+ [periplasmic] + 2 Sulfate [cytoplasmic] | several | - | - | -
Sulfur_dioxygenase__cytop: Glutathione + Sulfur => S-Sulfanylglutathione | Glutathione + Sulfur → S-Sulfanylglutathione | cytoplasmic | - | - | -
R08678__cytop: S-Sulfanylglutathione + Oxygen + H2O => Glutathione + Sulfite | Oxygen + S-Sulfanylglutathione + H2O → Sulfite + Glutathione | cytoplasmic | 1.13.11.18 | Atc_2599 | -
R10438__cytop: NADPH + Sulfur + H+ => NADP+ + Hydrogen sulfide | NADPH + H+ + Sulfur → NADP+ + Hydrogen sulfide | cytoplasmic | 1.8.1.18 | Atc_3p04 | -
R10150__cytop: Tetrathionate + H2O => Thiosulfate + Sulfate + sulfur + H | Tetrathionate + H2O → Thiosulfate + H+ + Sulfate + Sulfur | cytoplasmic | - | - | -
R07177__cytop: 2 Thiosulfate + Ubiquinone-8 + 2 H+ => Tetrathionate + Ubiquinol-8 | Ubiquinone-8 + 2 Thiosulfate + 2 H+ → Tetrathionate + Ubiquinol-8 | cytoplasmic | 1.8.5.2 | Atc_1596 | -